626929.0 (lanl/friendlyNets): Pentose phosphate pathway
Organism: Bacteroides clarus
12 reactions and 14 genes.
The model file names no subsystems; reactions are grouped by the subsystem or pathway that their identifiers have in BiGG, VMH, KEGG or MetaCyc, so a group may be only a fragment of its pathway.

1. ATP:D-ribose 5-phosphotransferase, EC 2.7.1.15
   D-Ribose + ATP → ADP + H+ + ribose-5-phosphate  (cytosol)
   Genes: WP_118047415.1 or WP_118046152.1

2. D-ribose-5-phosphate aldose-ketose-isomerase, EC 5.3.1.6
   ribose-5-phosphate ⇌ D-Ribulose5-phosphate  (cytosol)
   Genes: rpiB [WP_039950196.1] or WP_118047497.1

3. D-Ribulose-5-phosphate 3-epimerase, EC 5.1.3.1
   D-Ribulose5-phosphate ⇌ D-Xylulose5-phosphate  (cytosol)
   Genes: WP_009122717.1

4. Sedoheptulose-7-phosphate:D-glyceraldehyde-3-phosphate glycolaldehyde transferase, EC 2.2.1.1
   Glyceraldehyde3-phosphate + Sedoheptulose7-phosphate ⇌ ribose-5-phosphate + D-Xylulose5-phosphate  (cytosol)
   Genes: WP_039950197.1

5. ATP:D-ribose-5-phosphate diphosphotransferase, EC 2.7.6.1
   ATP + ribose-5-phosphate ⇌ AMP + H+ + PRPP  (cytosol)
   Genes: I2F54_RS04720 [WP_009121005.1]

6. ATP:2-dehydro-3-deoxy-D-gluconate 6-phosphotransferase, EC 2.7.1.178, 2.7.1.45
   ATP + 2-keto-3-deoxygluconate → ADP + H+ + 2-Keto-3-deoxy-6-phosphogluconate  (cytosol)
   Genes: I2F54_RS12365 [WP_009121765.1] or WP_118047767.1

7. 2-dehydro-3-deoxy-D-gluconate-6-phosphate D-glyceraldehyde-3-phosphate-lyase, EC 4.1.2.-, 4.1.2.14
   2-Keto-3-deoxy-6-phosphogluconate ⇌ Pyruvate + Glyceraldehyde3-phosphate  (cytosol)
   Genes: I2F54_RS12360 [WP_009121766.1]

8. sedoheptulose-7-phosphate:D-glyceraldehyde-3-phosphate glyceronetransferase, EC 2.2.1.2
   Sedoheptulose7-phosphate + Glyceraldehyde3-phosphate ⇌ D-fructose-6-phosphate + D-Erythrose4-phosphate  (cytosol)
   Genes: fsa [WP_009122380.1]

9. 2-deoxy-D-ribose-5-phosphate acetaldehyde-lyase (D-glyceraldehyde-3-phosphate-forming), EC 4.1.2.4
   deoxyribose-5-phosphate ⇌ Acetaldehyde + Glyceraldehyde3-phosphate  (cytosol)
   Genes: WP_087425294.1

10. 6-Phospho-D-glucono-1,5-lactone lactonohydrolase, EC 3.1.1.31
   6-phospho-D-glucono-1-5-lactone + H2O → H+ + 6-Phospho-D-gluconate  (cytosol)
   Genes: pgl [WP_009120340.1]

11. 6-Phospho-D-gluconate:NADP+ 2-oxidoreductase (decarboxylating), EC 1.1.1.351, 1.1.1.44
   NADP + 6-Phospho-D-gluconate → NADPH + CO2 + D-Ribulose5-phosphate  (cytosol)
   Genes: gnd [WP_009120338.1]

12. Deoxyribokinase, EC 2.7.1.15
   ADP + H+ + deoxyribose-5-phosphate ⇌ Thyminose + ATP  (cytosol)
   Genes: WP_118047415.1 or WP_118046152.1

Genes: I2F54_RS12360, rpiB, WP_118047497.1, WP_118047415.1, WP_118046152.1, I2F54_RS12365, WP_118047767.1, WP_009122717.1, pgl, fsa, WP_087425294.1, I2F54_RS04720, gnd, WP_039950197.1